One subsystem of AGORA2 Salmonella enterica subsp enterica serovar Agona str 37 F 02, a genome-scale metabolic model of Salmonella enterica subsp enterica serovar Agona str 37 F 02, version 2.01: 30 reactions and 32 genes.

1. 3-deoxy-D-manno-octulosonic-acid 8-phosphate synthease, reversible, EC 2.5.1.55
   D-Arabinose 5-phosphate + H2O + Phosphoenolpyruvate <-> 3-Deoxy-D-manno-octulosonate 8-phosphate + phosphate  (cytosol)
   Genes: SA37_RS12875
   MetaNetX MNXR3176

2. 3-deoxy-manno-octulosonate-8-phosphatase, EC 3.1.3.45
   H2O + 3-Deoxy-D-manno-octulosonate 8-phosphate -> 3-Deoxy-D-manno-2-octulosonate + phosphate  (cytosol)
   Genes: SA37_RS11460
   MetaNetX MNXR3175

3. 3-deoxy-manno-octulosonate cytidylyltransferase, EC 2.7.7.38
   CTP + 3-Deoxy-D-manno-2-octulosonate -> CMP-3-deoxy-D-manno-octulosonate + Diphosphate  (cytosol)
   Genes: (SA37_RS16160 or WP_000011576.1) or (SA37_RS26415 or WP_000922422.1)
   MetaNetX MNXR69298

4. 3-deoxy-D-manno-octulosonic acid transferase, EC 2.4.99.13
   CMP-3-deoxy-D-manno-octulosonate + KDO-lipid IV(A) <-> CMP + H+ + KDO(2)-lipid IV(A)  (cytosol)
   MetaNetX MNXR3620

5. Endotoxin Synthesis (lauroyl transferase), EC 2.3.1.-
   Dodecanoyl-ACP (n-C12:0ACP) + KDO(2)-lipid IV(A) -> acyl carrier protein + KDO(2)-lipid IV(A) with laurate  (cytosol)
   Genes: SA37_RS18935 or SA37_RS12350 or SA37_RS17415 or WP_000163972.1
   MetaNetX MNXR37169

6. Endotoxin Synthesis (myristoyl transferase), EC 2.3.1.-
   KDO(2)-lipid IV(A) with laurate + Myristoyl-ACP (n-C14:0ACP) -> acyl carrier protein + KDO(2)-lipid (A)  (cytosol)
   Genes: WP_000448398.1
   MetaNetX MNXR26675

7. heptosyltransferase I (LPS core synthesis), EC 2.4.1.-
   ADP-L-glycero-D-manno-heptose + KDO(2)-lipid (A) -> ADP + H+ + heptosyl-kdo2-lipidA  (cytosol)
   Genes: SA37_RS27135
   MetaNetX MNXR2941

8. heptosyltransferase II (LPS core synthesis), EC 2.4.1.-
   ADP-L-glycero-D-manno-heptose + heptosyl-kdo2-lipidA -> ADP + H+ + heptosyl-heptosyl-kdo2-lipidA  (cytosol)
   Genes: SA37_RS27140
   MetaNetX MNXR2942

9. LPS heptose kinase I (LPS core synthesis), EC 2.7.1.166
   ATP + heptosyl-heptosyl-kdo2-lipidA -> ADP + H+ + phospho-heptosyl-heptosyl-kdo2-lipidA  (cytosol)
   Genes: SA37_RS27095
   MetaNetX MNXR69227

10. heptosyltransferase III (LPS core synthesis), EC 2.4.1.-
   ADP-L-glycero-D-manno-heptose + phospho-heptosyl-heptosyl-kdo2-lipidA -> ADP + H+ + heptosyl-phospho-heptosyl-heptosyl-kdo2-lipidA  (cytosol)
   Genes: SA37_RS27085
   MetaNetX MNXR83108

11. LPS heptose kinase II (LPS core synthesis), EC 2.7.1.167
   ATP + heptosyl-phospho-heptosyl-heptosyl-kdo2-lipidA -> ADP + H+ + phospho-heptosyl-phospho-heptosyl-heptosyl-kdo2-lipidA  (cytosol)
   Genes: SA37_RS27115
   MetaNetX MNXR69228

12. 3-deoxy-D-manno-octulosonic acid transferase III (LPS core biosynthesis), EC 2.4.99.12
   CMP-3-deoxy-D-manno-octulosonate + phospho-heptosyl-phospho-heptosyl-heptosyl-kdo2-lipidA -> CMP + H+ + kdo-phospho-heptosyl-phospho-heptosyl-heptosyl-kdo2-lipidA  (cytosol)
   Genes: SA37_RS27120
   MetaNetX MNXR69478

13. rhamnosyltransferase I (LPS core biosynthesis), EC 2.4.1.-
   dTDP-L-rhamnose + kdo-phospho-heptosyl-phospho-heptosyl-heptosyl-kdo2-lipidA -> dTDP + H+ + inner core oligosaccharide lipid A (E coli)  (cytosol)
   MetaNetX MNXR94267

14. glucosyltransferase I (LPS core synthesis), EC 2.4.1.-
   inner core oligosaccharide lipid A (E coli) + UDPglucose -> glucosyl-inner core oligosaccharide lipid A + H+ + UDP  (cytosol)
   Genes: SA37_RS27090
   MetaNetX MNXR94192

15. galactosyltransferase I (LPS core synthesis), EC 2.4.1.-
   glucosyl-inner core oligosaccharide lipid A + UDPglucose -> galactosyl-glucosyl-inner core oligosaccharide lipid A + H+ + UDP  (cytosol)
   Genes: SA37_RS27100
   MetaNetX MNXR69104

16. glucosyltransferase II (LPS core synthesis), EC 2.4.1.-
   galactosyl-glucosyl-inner core oligosaccharide lipid A + UDPglucose -> glucosyl-galactosyl-glucosyl-inner core oligosaccharide lipid A + H+ + UDP  (cytosol)
   MetaNetX MNXR69158

17. glucosyltransferase III (LPS core synthesis), EC 2.4.1.-
   glucosyl-galactosyl-glucosyl-inner core oligosaccharide lipid A + UDPglucose -> glucosyl-glucosyl-galactosyl-glucosyl-inner core oligosaccharide lipid A + H+ + UDP  (cytosol)
   MetaNetX MNXR69159

18. heptosyltransferase IV (LPS core synthesis), EC 2.4.1.56
   ADP-L-glycero-D-manno-heptose + glucosyl-glucosyl-galactosyl-glucosyl-inner core oligosaccharide lipid A -> ADP + core oligosaccharide lipid A + H+  (cytosol)
   Genes: SA37_RS27125
   MetaNetX MNXR83109

19. 3-deoxy-D-manno-octulosonic acid transferase, EC 2.4.99.12
   CMP-3-deoxy-D-manno-octulosonate + 2,3,23-Tetrakis(beta-hydroxymyristoyl)-D-glucosaminyl-1,6-beta-D-glucosamine 1,4-bisphosphate -> CMP + H+ + KDO-lipid IV(A)  (cytosol)
   MetaNetX MNXR3619

20. sedoheptulose 7-phosphate isomerase (reversible), EC 5.3.1.-
   Sedoheptulose 7-phosphate <-> D-Glycero-D-manno-heptose 7-phosphate  (cytosol)
   MetaNetX MNXR19002

21. D-glycero-D-manno-heptose 7-phosphate kinase, EC 2.7.1.167, 2.7.7.70
   ATP + D-Glycero-D-manno-heptose 7-phosphate -> ADP + D-Glycero-D-manno-heptose 1,7-bisphosphate + H+  (cytosol)
   MetaNetX MNXR58824

22. D-glycero-D-manno-heptose 1,7-bisphosphate phosphatase, EC 3.1.3.82, 3.1.3.83
   D-Glycero-D-manno-heptose 1,7-bisphosphate + H2O -> D-Glycero-D-manno-heptose 1-phosphate + phosphate  (cytosol)
   Genes: SA37_RS26290 or WP_000830109.1
   MetaNetX MNXR2786

23. D-glycero-D-manno-hepose 1-phosphate adenyltransferase, EC 2.7.1.167, 2.7.7.70
   ATP + D-Glycero-D-manno-heptose 1-phosphate + H+ -> ADP-D-glycero-D-manno-heptose + Diphosphate  (cytosol)
   MetaNetX MNXR74523

24. ADP-D-glycero-D-manno-heptose epimerase, EC 5.1.3.20
   ADP-D-glycero-D-manno-heptose -> ADP-L-glycero-D-manno-heptose  (cytosol)
   Genes: SA37_RS27145
   MetaNetX MNXR74422

25. dTDP-4-dehydrorhamnose reductase, reversible, EC 1.1.1.133
   dTDP-4-dehydro-6-deoxy-L-mannose(2-) + H+ + NADPH <-> dTDP-L-rhamnose + NADP+  (cytosol)
   Genes: SA37_RS18025 or SA37_RS18025
   MetaNetX MNXR69950

26. UDP-3-O-acetylglucosamine deacetylase, EC 3.5.1.108
   H2O + UDP-3-O-(3-hydroxytetradecanoyl)-N-acetylglucosamine -> Acetate + UDP-3-O-(3-hydroxytetradecanoyl)-D-glucosamine  (cytosol)
   Genes: SA37_RS07985 or WP_000595487.1
   MetaNetX MNXR56025

27. UDP-3-O-(3-hydroxymyristoyl)glucosamine acyltransferase, EC 2.3.1.191
   (R)-3-Hydroxytetradecanoyl-[acyl-carrier protein] + UDP-3-O-(3-hydroxytetradecanoyl)-D-glucosamine -> acyl carrier protein + H+ + UDP-2,3-bis(3-hydroxytetradecanoyl)glucosamine  (cytosol)
   Genes: SA37_RS26395
   MetaNetX MNXR38093

28. Lipid A disaccaride synthase, EC 2.4.1.182
   2,3-Bis(3-hydroxytetradecanoyl)-beta-D-glucosaminyl 1-phosphate + UDP-2,3-bis(3-hydroxytetradecanoyl)glucosamine -> H+ + Lipid A Disaccharide + UDP  (cytosol)
   Genes: SA37_RS26380 or WP_000741214.1
   MetaNetX MNXR55674

29. Tetraacyldisaccharide 4kinase, EC 2.7.1.130
   ATP + Lipid A Disaccharide -> ADP + H+ + 2,3,23-Tetrakis(beta-hydroxymyristoyl)-D-glucosaminyl-1,6-beta-D-glucosamine 1,4-bisphosphate  (cytosol)
   Genes: SA37_RS16145 or WP_000561696.1
   MetaNetX MNXR5010

30. UDP-sugar hydrolase, EC 3.6.1.45
   H2O + UDP-2,3-bis(3-hydroxytetradecanoyl)glucosamine -> 2 H+ + 2,3-Bis(3-hydroxytetradecanoyl)-beta-D-glucosaminyl 1-phosphate + UMP  (cytosol)
   Genes: SA37_RS14585
   MetaNetX MNXR5314

Subsystem: Lipopolysaccharide biosynthesis